AalgeraePRA339 (maureencarey/paradigm): Cofactor and Prosthetic Group Biosynthesis
Organism: an organism or community that the file does not name
29 reactions and 20 genes.
The model file names no subsystems; reactions are grouped by the subsystem or pathway that their identifiers have in BiGG, VMH, KEGG or MetaCyc, so a group may be only a fragment of its pathway.

1. Erythrose 4-phosphate dehydrogenase, EC 1.2.1.72
   D-Erythrose 4-phosphate + H2O + NAD+ → 4-Phospho-D-erythronate + 2 H+ + NADH  (cytosol)
   Genes: H312_01383-t26_1-p1

2. Glutamyl-tRNA synthetase, EC 6.1.1.24, 6.1.1.17
   ATP + L-Glutamate + TRNA (Glu) → AMP + L-Glutamyl-tRNA(Glu) + Diphosphate  (cytosol)
   Genes: H312_00775-t26_1-p1

3. Molybdopterin synthase sulfurylase
   ATP + H+ + MoaD Protein with carboxylate → MoaD Protein with bound AMP + Diphosphate  (cytosol)
   Genes: H312_01259-t26_1-p1

4. MoaD sulfuration (nadh, assumed)
   IscS with bound sulfur + MoaD Protein with bound AMP + NADH → AMP + IscS sulfur acceptor protein + MoaD Protein with thiocarboxylate + NAD+  (cytosol)
   Genes: H312_00658-t26_1-p1

5. ISC Cysteine desulfuration
   L-Cysteine + IscS sulfur acceptor protein → L-Alanine + IscS with bound sulfur  (cytosol)
   Genes: H312_00658-t26_1-p1

6. 8-amino-7-oxononanoate synthase, EC 2.3.1.47
   L-Alanine + H+ + Pimeloyl-CoA → 8-Amino-7-oxononanoate + CO2 + CoA  (cytosol)
   Genes: H312_00273-t26_1-p1

7. Alanine transaminase
   L-Alanine + Pyridoxal 5'-phosphate → Pyridoxamine 5'-phosphate + Pyruvate  (cytosol)
   Genes: H312_01249-t26_1-p1

8. Pyridoxamine 5'-phosphate oxidase, EC 1.4.3.5
   H2O + O2 + Pyridoxamine 5'-phosphate → Hydrogen peroxide + Ammonium + Pyridoxal 5'-phosphate  (cytosol)
   Genes: H312_02065-t26_1-p1

9. D-alanine transaminase
   D-Alanine + Pyridoxal 5'-phosphate → Pyridoxamine 5'-phosphate + Pyruvate  (cytosol)
   Genes: H312_01249-t26_1-p1

10. ISC [2Fe-2S] Synthesis
   FADH2 + 2 Fe2+ + 2 IscS with bound sulfur + IscU scaffold protein → FAD + 6 H+ + 2 IscS sulfur acceptor protein + IscU with bound [2Fe-2S] cluster  (cytosol)
   Genes: (H312_00658-t26_1-p1 and H312_01186-t26_1-p1) or H312_00658-t26_1-p1 or H312_01186-t26_1-p1

11. ISC [2Fe-2S] Synthesis II
   FADH2 + 2 Fe2+ + 2 IscS with bound sulfur + IscU with bound [2Fe-2S] cluster → FAD + 6 H+ + 2 IscS sulfur acceptor protein + IscU with two bound [2Fe-2S] clusters  (cytosol)
   Genes: (H312_00658-t26_1-p1 and H312_01186-t26_1-p1) or H312_00658-t26_1-p1 or H312_01186-t26_1-p1

12. ISC [4Fe-4S] Reduction
   FADH2 + 2 H+ + IscU with two bound [2Fe-2S] clusters → FAD + IscU with bound [4Fe-4S] cluster  (cytosol)
   Genes: H312_01186-t26_1-p1

13. ISC [4Fe-4S] Transfer
   4 H+ + IscU with bound [4Fe-4S] cluster → [4Fe-4S] iron-sulfur cluster + IscU scaffold protein  (cytosol)
   Genes: H312_01186-t26_1-p1

14. ISC [2Fe-2S] regeneration
   [2Fe-1S] desulfurated iron-sulfur cluster + IscS with bound sulfur + IscU scaffold protein → 4 H+ + IscS sulfur acceptor protein + IscU with bound [2Fe-2S] cluster  (cytosol)
   Genes: (H312_00658-t26_1-p1 and H312_01186-t26_1-p1) or H312_00658-t26_1-p1 or H312_01186-t26_1-p1

15. ISC [2Fe-2S] Transfer
   4 H+ + IscU with bound [2Fe-2S] cluster → [2Fe-2S] iron-sulfur cluster + IscU scaffold protein  (cytosol)
   Genes: H312_01186-t26_1-p1

16. Thiazole phosphate synthesis
   ATP + Dehydroglycine + 1-deoxy-D-xylulose 5-phosphate + H+ + IscS with bound sulfur + NADPH → 4-Methyl-5-(2-phosphoethyl)-thiazole + AMP + CO2 + 2 H2O + IscS sulfur acceptor protein + NADP+ + Diphosphate  (cytosol)
   Genes: H312_00658-t26_1-p1 or H312_01259-t26_1-p1

17. NAD kinase, EC 2.7.1.23
   ATP + NAD+ → ADP + H+ + NADP+  (cytosol)
   Genes: H312_02679-t26_1-p1

18. Pantothenate synthase, EC 6.3.2.1
   Beta-Alanine + ATP + (R)-Pantoate → AMP + H+ + (R)-Pantothenate + Diphosphate  (cytosol)
   Genes: H312_02926-t26_1-p1

19. Thiazole phosphate synthesis
   ATP + L-Cysteine + 1-deoxy-D-xylulose 5-phosphate + L-Tyrosine → 4-Hydroxy-benzyl alcohol + 4-Methyl-5-(2-phosphoethyl)-thiazole + L-Alanine + AMP + CO2 + H2O + H+ + Diphosphate  (cytosol)
   Genes: H312_00658-t26_1-p1 or H312_01259-t26_1-p1

20. Isopentenyl-diphosphate D-isomerase, EC 5.3.3.2
   Isopentenyl diphosphate → Dimethylallyl diphosphate  (cytosol)
   Genes: H312_00702-t26_1-p1

21. Dihydrofolate reductase, EC 1.5.1.3
   7,8-Dihydrofolate + H+ + NADPH → NADP+ + 5,6,7,8-Tetrahydrofolate  (cytosol)
   Genes: H312_01248-t26_1-p1 or H312_01257-t26_1-p1

22. Gamma-glutamylcysteine synthetase, EC 6.3.2.2
   ATP + L-Cysteine + L-Glutamate → ADP + Gamma-L-Glutamyl-L-cysteine + H+ + Phosphate  (cytosol)
   Genes: H312_02651-t26_1-p1

23. Geranyltranstransferase, EC 2.5.1.10
   Geranyl diphosphate + Isopentenyl diphosphate → Farnesyl diphosphate + Diphosphate  (cytosol)
   Genes: H312_02941-t26_1-p1

24. Undecaprenyl diphosphate synthase, EC 2.5.1.31
   Farnesyl diphosphate + 8 Isopentenyl diphosphate → 8 Diphosphate + Undecaprenyl diphosphate  (cytosol)
   Genes: H312_03012-t26_1-p1

25. S-adenosylmethione:2-demthylmenaquinole methyltransferase (menaquinone 8), EC 2.1.1.163
   2-Demethylmenaquinol 8 + S-Adenosyl-L-methionine → S-Adenosyl-L-homocysteine + H+ + Menaquinol 8  (cytosol)
   Genes: H312_00698-t26_1-p1

26. Dihydroneopterin triphosphate pyrophosphatase, EC 3.6.1.67
   2-Amino-4-hydroxy-6-(erythro-1,2,3-trihydroxypropyl)dihydropteridine triphosphate + H2O → Dihydroneopterin monophosphate + H+ + Diphosphate  (cytosol)
   Genes: H312_01775-t26_1-p1 or H312_02657-t26_1-p1

27. Dihydroneopterin monophosphate dephosphorylase, EC 3.6.1.-
   Dihydroneopterin monophosphate + H2O → Dihydroneopterin + Phosphate  (cytosol)
   Genes: H312_01775-t26_1-p1 or H312_02657-t26_1-p1

28. Pyridoxine 5'-phosphate oxidase, EC 1.4.3.5
   O2 + Pyridoxine 5'-phosphate → Hydrogen peroxide + Pyridoxal 5'-phosphate  (cytosol)
   Genes: H312_02065-t26_1-p1

29. O-succinylbenzoate-CoA ligase, EC 6.2.1.26
   ATP + CoA + O-Succinylbenzoate → AMP + Diphosphate + O-Succinylbenzoyl-CoA  (cytosol)
   Genes: H312_00407-t26_1-p1

Genes: H312_01383-t26_1-p1, H312_00775-t26_1-p1, H312_01186-t26_1-p1, H312_00658-t26_1-p1, H312_01259-t26_1-p1, H312_02679-t26_1-p1, H312_02926-t26_1-p1, H312_01775-t26_1-p1, H312_02657-t26_1-p1, H312_00702-t26_1-p1, H312_02065-t26_1-p1, H312_03012-t26_1-p1, H312_00273-t26_1-p1, H312_01249-t26_1-p1, H312_01248-t26_1-p1, H312_01257-t26_1-p1, H312_02651-t26_1-p1, H312_02941-t26_1-p1, H312_00698-t26_1-p1, H312_00407-t26_1-p1